One subsystem of akk_GCF_018847015.1 (Zhangjyfree/fast-mic-manuscript), a genome-scale metabolic model of an organism or community that the file does not name: 4 reactions and 2 genes.

reaction | equation | compartment | EC | gene rule | PMID
ATP:L-methionine S-adenosyltransferase | H2O + ATP + L-Methionine → PPi + Phosphate + H+ + S-Adenosyl-L-methionine | cytosol | 2.5.1.6 | NZ_CP072018_1_1240 | -
S-Adenosyl-L-homocysteine hydrolase | H2O + S-Adenosyl-homocysteine ⇌ Homocysteine + Adenosine | cytosol | 3.13.2.1 | NZ_CP072018_1_1241 | -
Se-Adenosylselenohomocysteine hydrolase | H2O + Se-Adenosylselenohomocysteine ⇌ Adenosine + Selenohomocysteine | cytosol | 3.13.2.1 | NZ_CP072018_1_1241 | -
ATP:L-selenomethione S-adenosyltransferase | H2O + ATP + Selenomethionine → PPi + Phosphate + H+ + Se-Adenosylselenomethionine | cytosol | 2.5.1.6 | NZ_CP072018_1_1240 | -

Subsystem: L-methionine degradation I (to L-homocysteine)